One subsystem of SRR9274648.asm1 (Gibbons-Lab/2021_microbiome_course_data), a genome-scale metabolic model of an organism or community that the file does not name: 4 reactions and 2 genes.
The model file names no subsystems; reactions are grouped by the subsystem or pathway that their identifiers have in BiGG, VMH, KEGG or MetaCyc, so a group may be only a fragment of its pathway.

1. Dehydroglycine Hydratase
   Dehydroglycine + H2O + H+ → Glyoxylate + Ammonium  (cytosol)
   Genes: none (spontaneous)

2. Glycolate dehydrogenase (NAD), EC 1.1.1.26, 1.1.1.29, 1.1.1.79
   Glyoxylate + H+ + NADH → Glycolate + NAD+  (cytosol)
   Genes: k141_31_83

3. Glycolate dehydrogenase (NADP), EC 1.1.1.79
   Glyoxylate + H+ + NADPH → Glycolate + NADP+  (cytosol)
   Genes: k141_31_83

4. Glycerate kinase, EC 2.7.1.31
   ATP + (R)-Glycerate → 3-Phospho-D-glycerate + ADP + H+  (cytosol)
   Genes: k141_36_6

Genes: k141_36_6, k141_31_83

Subsystem: Glyoxylate Metabolism